alkane biosynthesis II in Bacteroides caecimuris
Subsystem of I48 (AGStecher/OMM12-Resource), a genome-scale metabolic model of Bacteroides caecimuris. It holds 33 reactions and 3 genes.

1. Butanoate:CoA ligase (AMP-forming), EC 6.2.1.2, 6.2.1.3
   ATP + CoA + Butyrate → H+ + AMP + PPi + Butyryl-CoA  (cytosol)
   Genes: QQR16101_1 or QQR16574_1 or QQR19030_1

2. Palmitate:CoA ligase (AMP-forming), EC 6.2.1.2, 6.2.1.3
   ATP + CoA + Palmitate → H+ + AMP + PPi + Palmitoyl-CoA  (cytosol)
   Genes: QQR16101_1 or QQR16574_1 or QQR19030_1

3. FACOAL140(ISO), EC 6.2.1.2, 6.2.1.3
   ATP + CoA + fa1 → AMP + PPi + fa1coa  (cytosol)
   Genes: QQR16101_1 or QQR16574_1 or QQR19030_1

4. FACOAL150(anteiso), EC 6.2.1.2, 6.2.1.3
   ATP + CoA + fa4 → AMP + PPi + fa4coa  (cytosol)
   Genes: QQR16101_1 or QQR16574_1 or QQR19030_1

5. FACOAL150(ISO), EC 6.2.1.2, 6.2.1.3
   ATP + CoA + fa3 → AMP + PPi + fa3coa  (cytosol)
   Genes: QQR16101_1 or QQR16574_1 or QQR19030_1

6. FACOAL160(ISO), EC 6.2.1.2, 6.2.1.3
   ATP + CoA + fa6 → AMP + PPi + fa6coa  (cytosol)
   Genes: QQR16101_1 or QQR16574_1 or QQR19030_1

7. FACOAL170(anteiso), EC 6.2.1.2, 6.2.1.3
   ATP + CoA + fa12 → AMP + PPi + fa12coa  (cytosol)
   Genes: QQR16101_1 or QQR16574_1 or QQR19030_1

8. FACOAL170(ISO), EC 6.2.1.2, 6.2.1.3
   ATP + CoA + fa11 → AMP + PPi + fa11coa  (cytosol)
   Genes: QQR16101_1 or QQR16574_1 or QQR19030_1

9. acyl-coenzyme A ligase, EC 6.2.1.2, 6.2.1.3
   ATP + CoA + Myristic acid → H+ + AMP + PPi + Myristoyl-CoA  (cytosol)
   Genes: QQR16101_1 or QQR16574_1 or QQR19030_1

10. fatty-acid-CoA ligase (decanoate transport via vectoral Co-A coupling), EC 6.2.1.2, 6.2.1.3
   ATP [cytosol] + CoA [cytosol] + H+ [extracellular space] + Decanoate [extracellular space] → 2 H+ [cytosol] + AMP [cytosol] + PPi [cytosol] + Decanoyl-CoA [cytosol]
   Genes: QQR16101_1 or QQR16574_1 or QQR19030_1

11. fatty-acid-CoA ligase (dodecanoate transport via vectoral Co-A coupling), EC 6.2.1.2, 6.2.1.3
   ATP [cytosol] + CoA [cytosol] + H+ [extracellular space] + ddca [extracellular space] → 2 H+ [cytosol] + AMP [cytosol] + PPi [cytosol] + Lauroyl-CoA [cytosol]
   Genes: QQR16101_1 or QQR16574_1 or QQR19030_1

12. fatty-acid-CoA ligase (tetradecanoate transport via vectoral Co-A coupling), EC 6.2.1.2, 6.2.1.3
   ATP [cytosol] + CoA [cytosol] + H+ [extracellular space] + Myristic acid [extracellular space] → 2 H+ [cytosol] + AMP [cytosol] + PPi [cytosol] + Myristoyl-CoA [cytosol]
   Genes: QQR16101_1 or QQR16574_1 or QQR19030_1

13. fatty-acid-CoA ligase (tetradecenoate transport via vectoral Co-A coupling), EC 6.2.1.2, 6.2.1.3
   ATP [cytosol] + CoA [cytosol] + H+ [extracellular space] + tetradecenoate [extracellular space] → H+ [cytosol] + AMP [cytosol] + PPi [cytosol] + Tetradecenoyl-CoA [cytosol]
   Genes: QQR16101_1 or QQR16574_1 or QQR19030_1

14. fatty-acid-CoA ligase (hexadecanoate transport via vectoral Co-A coupling), EC 6.2.1.2, 6.2.1.3
   ATP [cytosol] + CoA [cytosol] + H+ [extracellular space] + Palmitate [extracellular space] → 2 H+ [cytosol] + AMP [cytosol] + PPi [cytosol] + Palmitoyl-CoA [cytosol]
   Genes: QQR16101_1 or QQR16574_1 or QQR19030_1

15. fatty-acid-CoA ligase (hexadecenoate transport via vectoral Co-A coupling), EC 6.2.1.2, 6.2.1.3
   ATP [cytosol] + CoA [cytosol] + H+ [extracellular space] + hexadecenoate [extracellular space] → H+ [cytosol] + AMP [cytosol] + PPi [cytosol] + Hexadecenoyl-CoA [cytosol]
   Genes: QQR16101_1 or QQR16574_1 or QQR19030_1

16. fatty-acid-CoA ligase (octadecanoate transport via vectoral Co-A coupling), EC 6.2.1.2, 6.2.1.3
   ATP [cytosol] + CoA [cytosol] + H+ [extracellular space] + ocdca [extracellular space] → 2 H+ [cytosol] + AMP [cytosol] + PPi [cytosol] + strcoa [cytosol]
   Genes: QQR16101_1 or QQR16574_1 or QQR19030_1

17. fatty-acid-CoA ligase (octadecenoate transport via vectoral Co-A coupling), EC 6.2.1.2, 6.2.1.3
   ATP [cytosol] + CoA [cytosol] + H+ [extracellular space] + octadecenoate [extracellular space] → H+ [cytosol] + AMP [cytosol] + PPi [cytosol] + Octadecenoyl-CoA [cytosol]
   Genes: QQR16101_1 or QQR16574_1 or QQR19030_1

18. fatty-acid-CoA ligase (hexanoate transport via vectoral Co-A coupling), EC 6.2.1.2, 6.2.1.3
   ATP [cytosol] + CoA [cytosol] + H+ [extracellular space] + Hexanoate [extracellular space] → 2 H+ [cytosol] + AMP [cytosol] + PPi [cytosol] + Hexanoyl-CoA [cytosol]
   Genes: QQR16101_1 or QQR16574_1 or QQR19030_1

19. fatty-acid-CoA ligase (octanoate transport via vectoral Co-A coupling), EC 6.2.1.2, 6.2.1.3
   ATP [cytosol] + CoA [cytosol] + H+ [extracellular space] + octanoate [extracellular space] → 2 H+ [cytosol] + AMP [cytosol] + PPi [cytosol] + Octanoyl-CoA [cytosol]
   Genes: QQR16101_1 or QQR16574_1 or QQR19030_1

20. octanoyl-CoA ligase, EC 6.2.1.2, 6.2.1.3
   ATP + CoA + octanoate → H+ + AMP + PPi + Octanoyl-CoA  (cytosol)
   Genes: QQR16101_1 or QQR16574_1 or QQR19030_1

21. fatty-acid--CoA ligase (octadecynoate), EC 6.2.1.2, 6.2.1.3
   ATP + CoA + octadecynoate → AMP + PPi + Octadecynoyl-CoA  (cytosol)
   Genes: QQR16101_1 or QQR16574_1 or QQR19030_1

22. acyl-coenzyme A ligase, EC 6.2.1.2, 6.2.1.3
   ATP + CoA + ocdca → H+ + AMP + PPi + strcoa  (cytosol)
   Genes: QQR16101_1 or QQR16574_1 or QQR19030_1

23. acyl-coenzyme A ligase, EC 6.2.1.2, 6.2.1.3
   ATP + CoA + ddca → H+ + AMP + PPi + Lauroyl-CoA  (cytosol)
   Genes: QQR16101_1 or QQR16574_1 or QQR19030_1

24. fatty-acid--CoA ligase (decanoate), peroxisomal, EC 6.2.1.2, 6.2.1.3
   ATP + CoA + Decanoate → H+ + AMP + PPi + Decanoyl-CoA  (cytosol)
   Genes: QQR16101_1 or QQR16574_1 or QQR19030_1

25. fatty-acid--CoA ligase (Iso-C16:1), EC 6.2.1.2, 6.2.1.3
   ATP + CoA + Fatty acid (Iso-C16:1) ⇌ H+ + AMP + PPi + Iso-C16:1 CoA  (cytosol)
   Genes: QQR16101_1 or QQR16574_1 or QQR19030_1

26. fatty-acid--CoA ligase (anteiso-C17:1), EC 6.2.1.2, 6.2.1.3
   ATP + CoA + Fatty acid (Anteiso-C17:1) ⇌ H+ + AMP + PPi + Anteiso-C17:1 CoA  (cytosol)
   Genes: QQR16101_1 or QQR16574_1 or QQR19030_1

27. fatty-acid--CoA ligase (Iso-C17:1), EC 6.2.1.2, 6.2.1.3
   ATP + CoA + Fatty acid (Iso-C17:1) ⇌ H+ + AMP + PPi + Iso-C17:1 CoA  (cytosol)
   Genes: QQR16101_1 or QQR16574_1 or QQR19030_1

28. fatty-acid--CoA ligase (Iso-C14:0), EC 6.2.1.2, 6.2.1.3
   ATP + CoA + fa1 → AMP + PPi + Iso-C14:0 CoA  (cytosol)
   Genes: QQR16101_1 or QQR16574_1 or QQR19030_1

29. fatty-acid--CoA ligase (anteiso-C15:0), EC 6.2.1.2, 6.2.1.3
   ATP + CoA + fa4 → AMP + PPi + Anteiso-C15:0 CoA  (cytosol)
   Genes: QQR16101_1 or QQR16574_1 or QQR19030_1

30. fatty-acid--CoA ligase (Iso-C15:0), EC 6.2.1.2, 6.2.1.3
   ATP + CoA + fa3 → AMP + PPi + Iso-C15:0 CoA  (cytosol)
   Genes: QQR16101_1 or QQR16574_1 or QQR19030_1

31. fatty-acid--CoA ligase (Iso-C16:0), EC 6.2.1.2, 6.2.1.3
   ATP + CoA + fa6 → AMP + PPi + Iso-C16:0 CoA  (cytosol)
   Genes: QQR16101_1 or QQR16574_1 or QQR19030_1

32. fatty-acid--CoA ligase (Iso-C17:0), EC 6.2.1.2, 6.2.1.3
   ATP + CoA + fa11 → AMP + PPi + Iso-C17:0 CoA  (cytosol)
   Genes: QQR16101_1 or QQR16574_1 or QQR19030_1

33. acyl coa transferase (c18:1(c9)), EC 6.2.1.2, 6.2.1.3
   ATP + CoA + Oleate → H+ + AMP + PPi + cis-octadec-9-enoyl-coa  (cytosol)
   Genes: QQR16101_1 or QQR16574_1 or QQR19030_1

Genes: QQR16101_1, QQR16574_1, QQR19030_1